One subsystem of 1262703.0 (lanl/friendlyNets), a genome-scale metabolic model of Anaerotruncus sp. CAG:390: 7 reactions and 6 genes.
The model file names no subsystems; reactions are grouped by the subsystem or pathway that their identifiers have in BiGG, VMH, KEGG or MetaCyc, so a group may be only a fragment of its pathway.

1. Prephenate:NAD+ oxidoreductase(decarboxylating), EC 1.3.1.12
   NAD + Prephenate -> NADH + p-hydroxyphenylpyruvate + CO2  (cytosol)
   Genes: CDE02708.1 or CDE02709.1

2. Prephenate:NADP+ oxidoreductase(decarboxylating), EC 1.3.1.13
   NADP + Prephenate -> NADPH + CO2 + p-hydroxyphenylpyruvate  (cytosol)
   Genes: CDE02708.1

3. Phosphoenolpyruvate:3-phosphoshikimate 5-O-(1-carboxyvinyl)-transferase, EC 2.5.1.19
   3-phosphoshikimate + Phosphoenolpyruvate <-> Phosphate + 5-O--1-Carboxyvinyl-3-phosphoshikimate  (cytosol)
   Genes: CDE02709.1

4. 5-O-(1-Carboxyvinyl)-3-phosphoshikimate phosphate-lyase (chorismate-forming), EC 4.2.3.5
   5-O--1-Carboxyvinyl-3-phosphoshikimate -> Chorismate + Phosphate  (cytosol)
   Genes: CDE05364.1

5. Phosphoenolpyruvate:D-erythrose-4-phosphate C-(1-carboxyvinyl)transferase (phosphate hydrolysing, 2-carboxy-2-oxoethyl-forming), EC 2.5.1.54, 4.1.2.15
   H2O + Phosphoenolpyruvate + D-Erythrose4-phosphate -> Phosphate + DAHP  (cytosol)
   Genes: CDE02707.1

6. 2-Dehydro-3-deoxy-D-arabino-heptonate 7-phosphate phosphate-lyase (cyclyzing), EC 4.2.3.4
   DAHP -> 5-Dehydroquinate + Phosphate  (cytosol)
   Genes: CDE06325.1

7. 3-Dehydroquinate hydro-lyase, EC 4.2.1.10
   5-Dehydroquinate -> 3-Dehydroshikimate + H2O  (cytosol)
   Genes: CDE02710.1

Subsystem: Phenylalanine, tyrosine and tryptophan biosynthesis